Ubiquinone and other terpenoid-quinone biosynthesis in Campylobacter jejuni subsp. jejuni (strain IA3902)
Subsystem of Path2Models BMID000000142113, a genome-scale metabolic model of Campylobacter jejuni subsp. jejuni (strain IA3902). It holds 9 reactions and 6 genes.
The model assigns no subsystems; reactions are grouped by the KEGG pathway of their KEGG reaction, so a group may be only a fragment of its pathway. Arrows are two-way because the pipeline did not curate directions.

reaction | equation | compartment | EC | gene rule | PMID
MNXR59754_i: 4-hydroxy-3-polyprenylbenzoate carboxy-lyase | H(+) + 4-Hydroxy-3-polyprenylbenzoate ⇌ CO(2) + 2-Polyprenylphenol | intracellular | 4.1.1.- | CJSA_0513 or CJSA_0724 | -
MNXR3978_i: 3-octaprenyl-4-hydroxybenzoate carboxy-lyase | H(+) + 4-hydroxy-3-octaprenylbenzoate ⇌ CO(2) + 2-octaprenylphenol | intracellular | 4.1.1.- | CJSA_0513 or CJSA_0724 | -
MNXR60302_i: R06859 | H(+) + Phylloquinone + S-adenosyl-L-homocysteine ⇌ S-adenosyl-L-methionine + demethylphylloquinone | intracellular | 2.1.1.163 | CJSA_0298 | -
MNXR59755_i: S-adenosyl-L-methione:demethylmenaquinone methyltransferase | H(+) + S-adenosyl-L-homocysteine + Menaquinone ⇌ S-adenosyl-L-methionine + 2-Demethylmenaquinone | intracellular | 2.1.1.163 | CJSA_0298 | -
MNXR60917_i: R08774 | S-adenosyl-L-homocysteine + 2-Polyprenyl-3-methyl-6-methoxy-1,4-benzoquinone ⇌ S-adenosyl-L-methionine + 2-Polyprenyl-6-methoxy-1,4-benzoquinone | intracellular | 2.1.1.201 | CJSA_0298 | -
MNXR56039_i: methyltransferase | H(+) + S-adenosyl-L-homocysteine + 2-Octaprenyl-3-methyl-6-methoxy-1,4-benzoquinone ⇌ S-adenosyl-L-methionine + 6-methoxy-2-octaprenyl-1,4-benzoquinone | intracellular | 2.1.1.163, 2.1.1.201 | CJSA_0298 | -
MNXR32524_i: L-tyrosine:2-oxoglutarate aminotransferase | 2-oxoglutarate + L-tyrosine zwitterion ⇌ 3-(4-hydroxyphenyl)pyruvate + L-glutamate | intracellular | 2.6.1.1, 2.6.1.5, 2.6.1.57, 2.6.1.9 | CJSA_0718 or CJSA_0291 | -
MNXR59756_i: Polyisopentenylpyrolinate:4-hydroxybenzoate nonaprenyltransferase | H(+) + diphosphate(3-) + 4-Hydroxy-3-polyprenylbenzoate ⇌ 4-hydroxybenzoate + all-trans-Polyprenyl diphosphate | intracellular | 2.5.1.-, 2.5.1.39 | CJSA_0155 | -
MNXR55621_i: all-trans-octaprenyl-diphosphate:4-hydroxybenzoate 3-octaprenyltransferase | 4-hydroxybenzoate + all-trans-Octaprenyl diphosphate ⇌ diphosphate(3-) + 4-hydroxy-3-octaprenylbenzoate | intracellular | 2.5.1.-, 2.5.1.39 | CJSA_0155 | -

Genes: CJSA_0513, CJSA_0724, CJSA_0155, CJSA_0298, CJSA_0718, CJSA_0291